# Phosphatidylethanolamine Biosynthesis PE(20:4(6Z,8E,10E,14Z)-2OH(5S,12R)/14:0) (SMP0127486, PW129105)

Organism: Homo sapiens
Category: Metabolite Pathway / Metabolic

## Description
Phosphatidylethanolamines (PE) are a class of phospholipids that incorporate a phosphoric acid headgroup into a diacylglycerol backbone. They are the second most abundant phospholipid in eukaryotic cell membranes, and contrary to phosphatidylcholine, it is concentrated with phosphatidylserine in the cell membrane's inner leaflet. In Homo sapiens, there exist two phosphatidylethanolamine biosynthesis pathways. In the visualization, all enzymes that are dark green in colour are membrane-localized. The first pathway synthesizes phosphatidylethanolamine from ethanolamine via the Kennedy pathway. First, the cytosol-localized enzyme choline/ethanolamine kinase catalyzes the conversion of choline into phosphocholine. Second, choline-phosphate cytidylyltransferase, localized to the endoplasmic reticulum membrane, catalyzes the conversion of phosphocholine to CDP-choline. Last, choline/ethanolaminephosphotransferase catalyzes phosphatidylcholine biosynthesis from CDP-choline. It requires either magnesium or manganese ions as cofactors. Phosphatidylethanolamine is also synthesized from phosphatidylserine at the mitochondrial inner membrane by phosphatidylserine decarboxylase. Phosphatidylserine, itself, is synthesized using a base-exchange reaction with phosphatidylcholine. This reaction is catalyzed by phosphatidylserine synthase which is located in the endoplasmic reticulum membrane.

## Proteins
Choline/ethanolamine kinase (CHKB, Q9Y259); Ethanolamine-phosphate cytidylyltransferase (PCYT2, Q99447); PhosphatidylSerine SYnthase; Choline/EthanolaminePhosphoTransferase

## Genes in the diagram
CHKA, PTDSS1, PISD, CEPT1

## Metabolites
Adenosine diphosphate; Adenosine triphosphate; Carbon dioxide; CDP-ethanolamine; Choline; Cytidine monophosphate; Cytidine triphosphate; Ethanolamine; Hydrogen Ion; L-Serine; O-Phosphoethanolamine; Phosphatidylcholine; Pyrophosphate

## Reactions among these elements
1. Ethanolamine + Adenosine triphosphate => O-Phosphoethanolamine + Adenosine diphosphate + Hydrogen Ion; catalyst: Choline/ethanolamine kinase (CHKA)
2. Cytidine triphosphate + O-Phosphoethanolamine => Pyrophosphate + CDP-ethanolamine; catalyst: Ethanolamine-phosphate cytidylyltransferase (PCYT2)

## References
PMID 22791820, PMID 10893425, PMID 19915674, PMID 1618328, PMID 16554811, PMID 15489334, PMID 9083101, PMID 14702039